One subsystem of AGORA2 Lactobacillus paracasei subsp paracasei Lpp226, a genome-scale metabolic model of Lactobacillus paracasei subsp paracasei Lpp226, version 2.01: 69 reactions and 57 genes.
Reactions are grouped by the subsystem they have in other AGORA2 strains.

- 2,3-cyclic UMP(1-) + H2O → 3-UMP(2-) + H+ in the cytoplasm. 2,3-Cyclic UMP 3-nucleotidohydrolase (EC 3.1.4.16), encoded by WP_003602188.1 or LPP226_RS09760.
- 2,3-Cyclic CMP + H2O → 3-cmp + H+ in the cytoplasm. 2,3-Cyclic CMP 3-nucleotidohydrolase (EC 3.1.4.16), encoded by LPP226_RS09760 or WP_003602188.1.
- 2,3-Cyclic AMP + H2O → 3-AMP(2-) + H+ in the cytoplasm. 2,3-Cyclic AMP 3-nucleotidohydrolase (EC 3.1.4.16), encoded by WP_003602188.1 or LPP226_RS09760.
- 2,3-Cyclic GMP + H2O → 3-GMP + H+ in the cytoplasm. 2,3-Cyclic GMP 3-nucleotidohydrolase (EC 3.1.4.16), encoded by WP_003602188.1 or LPP226_RS09760.
- AMP + ATP ⇌ 2 ADP in the cytoplasm. Adenylate Kinase (EC 2.7.4.3), encoded by 1256226.3.2153_17.peg.
- AMP + triphosphate(5-) ⇌ ADP + Diphosphate in the cytoplasm. adenylate kinase (Inorganic triphosphate) (EC 2.7.4.3), encoded by LPP226_RS03895 or WP_012491983.1.
- AMP + GTP ⇌ ADP + GDP in the cytoplasm. Adentylate Kinase (GTP) (EC 2.7.4.10, 2.7.4.4), encoded by 1256226.3.2153_17.peg.
- ATP → 3,5-cyclic AMP(1-) + Diphosphate in the cytoplasm. Adenylate Cyclase (EC 4.6.1.1), encoded by LPP226_RS07935 or LPP226_RS07935.
- Adenosine + ATP → ADP + AMP + H+ in the cytoplasm. Adenosine Kinase (EC 2.7.1.20, 2.7.1.74), encoded by LPP226_RS04680 or WP_003598999.1.
- ADPribose + H2O → AMP + 2 H+ + alpha-D-Ribose 5-phosphate in the cytoplasm. ADPribose Diphosphatase (EC 3.6.1.13), encoded by LPP226_RS05465 or WP_003576527.1 or WP_003568221.1 or WP_003599197.1 or WP_016382469.1 or LPP226_RS01705 or WP_012491959.1 or WP_003572982.1 or WP_016388932.1 or LPP226_RS03035.
- H2O + adenosine 3,5-bismonophosphate(4-) → AMP + phosphate in the cytoplasm. 3, 5-Bisphosphate Nucleotidase (EC 3.1.3.7, 3.1.3.97), no gene assigned.
- ATP + Cytidine → ADP + CMP + H+ in the cytoplasm. ATPcytidine 5-Phosphotransferase (EC 2.7.1.213, 2.7.1.48), encoded by LPP226_RS04840 or WP_003575382.1.
- Cytidine + GTP → CMP + GDP + H+ in the cytoplasm. cytidine kinase (GTP) (EC 2.7.1.213, 2.7.1.48), encoded by LPP226_RS04840 or WP_003575382.1.
- ATP + CMP ⇌ ADP + CDP in the cytoplasm. Cytidylate Kinase (CMP) (EC 2.7.4.14, 2.7.4.25), encoded by WP_003565355.1 or LPP226_RS09690.
- AMP + CTP ⇌ ADP + CDP in the cytoplasm. adenylate kinase (CTP), encoded by 1256226.3.2153_17.peg.
- ATP + CDP ⇌ ADP + CTP in the cytoplasm. Nucleoside-Diphosphate Kinase (ATP:CDP) (EC 2.7.4.6), encoded by LPP226_RS12915 or WP_003563911.1.
- CTP + Reduced thioredoxin → dCTP + H2O + Oxidized thioredoxin in the cytoplasm. ribonucleoside-triphosphate reductase (CTP) (EC 1.17.4.2), encoded by LPP226_RS12160.
- AMP + dCTP ⇌ ADP + dCDP in the cytoplasm. adenylate kinase (dCTP), encoded by 1256226.3.2153_17.peg.
- ATP + dCMP ⇌ ADP + dCDP in the cytoplasm. Cytidylate Kinase (dCMP) (EC 2.7.4.13, 2.7.4.14, 2.7.4.25), encoded by LPP226_RS09690 or WP_003565355.1.
- ATP + dCDP ⇌ ADP + dCTP in the cytoplasm. Nucleoside-Diphosphate Kinase (ATP:dCDP) (EC 2.7.4.6), encoded by LPP226_RS12915 or WP_003563911.1.
- CDP + Reduced thioredoxin → dCDP + H2O + Oxidized thioredoxin in the cytoplasm. Ribonucleoside-Diphosphate Reductase (CDP) (EC 1.17.4.1), encoded by LPP226_RS12960 and LPP226_RS10085 and LPP226_RS10090.
- 2-deoxyadenosine + H2O + H+ → Deoxyinosine + Ammonium in the cytoplasm. Deoxyadenosine Deaminase (EC 3.5.4.4), encoded by LPP226_RS01810 or WP_016364386.1.
- ATP + 2-deoxyadenosine → ADP + dAMP(2-) + H+ in the cytoplasm. Deoxyadenosine Kinase (EC 2.7.1.145, 2.7.1.74, 2.7.1.76), encoded by LPP226_RS09255 and LPP226_RS09255.
- ATP + dAMP(2-) ⇌ ADP + dADP in the cytoplasm. ATP:AMP Phosphotransferase Ec:2.7.4.11, encoded by WP_012491983.1 or LPP226_RS03895.
- AMP + dATP ⇌ ADP + dADP in the cytoplasm. adenylate kinase (dATP), encoded by 1256226.3.2153_17.peg.
- dATP + GMP ⇌ dADP + GDP in the cytoplasm. guanylate kinase (GMPdATP) (EC 2.7.4.8), encoded by LPP226_RS00380 or WP_003585182.1 or LPP226_RS05015 or WP_003564691.1.
- ATP + dADP ⇌ ADP + dATP in the cytoplasm. Nucleoside-Diphosphate Kinase (ATP:dADP) (EC 2.7.4.6), encoded by LPP226_RS12915 or WP_003563911.1.
- ATP + Deoxyuridine → ADP + dUMP + H+ in the cytoplasm. Deoxyuridine Kinase (ATP:Deoxyuridine) (EC 2.7.1.145, 2.7.1.21), encoded by WP_003564944.1 or LPP226_RS10440.
- dUMP + 5,10-Methylenetetrahydrofolate → 7,8-Dihydrofolate + dTMP in the cytoplasm. Thymidylate Synthase (EC 2.1.1.45), encoded by 1256226.3.850_20.peg.
- ATP + dTMP → ADP + dTDP in the cytoplasm. DTMP Kinase (EC 2.7.4.12, 2.7.4.13, 2.7.4.9), encoded by LPP226_RS05370 or WP_016388936.1.
- AMP + dTTP ⇌ ADP + dTDP in the cytoplasm. adenylate kinase (dTTP), encoded by 1256226.3.2153_17.peg.
- ATP + dTDP ⇌ ADP + dTTP in the cytoplasm. Nucleoside-Diphosphate Kinase (ATP:dTDP) (EC 2.7.4.6), encoded by LPP226_RS12915 or WP_003563911.1.
- ATP + dUMP ⇌ ADP + dUDP in the cytoplasm. ATP:dUMP Phosphotransferase (EC 3.2.1.18), encoded by WP_003585182.1 or LPP226_RS00380 or WP_003564691.1 or LPP226_RS05015 or WP_016388936.1.
- AMP + dUTP ⇌ ADP + dUDP in the cytoplasm. adenylate kinase (dUTP), encoded by 1256226.3.2153_17.peg.
- ATP + dUDP ⇌ ADP + dUTP in the cytoplasm. Nucleoside-Diphosphate Kinase (ATP:dUDP) (EC 2.7.4.6), encoded by LPP226_RS12915 or WP_003563911.1.
- Deoxyuridine + phosphate ⇌ 2-Deoxy-D-ribose 1-phosphate + uracil in the cytoplasm. Deoxyuridine Phosphorylase (EC 2.4.2.1, 2.4.2.2, 2.4.2.3, 2.4.2.4), encoded by LPP226_RS00855 or LPP226_RS01815 or WP_003606602.1 or WP_003563103.1.
- Guanosine + H2O → Guanine + D-ribose in the cytoplasm. Guanosine ribohydrolase (EC 3.2.2.1), encoded by LPP226_RS07075.
- H2O + Inosine → Hypoxanthine + D-ribose in the cytoplasm. Inosine hydrolase (EC 3.2.2.8), encoded by LPP226_RS07075 or WP_003599001.1.
- ATP + GDP ⇌ ADP + GTP in the cytoplasm. Nucleoside-Diphosphate Kinase (ATP:GDP) (EC 2.7.4.6), encoded by LPP226_RS12915 or WP_003563911.1.
- ATP + dIDP ⇌ ADP + dITP(4-) in the cytoplasm. Nucleoside-Diphosphate Kinase (ATP:DIDP) (EC 2.7.4.6), encoded by WP_003563911.1.
- ATP + UDP ⇌ ADP + UTP in the cytoplasm. Nucleoside-Diphosphate Kinase (ATP:UDP) (EC 2.7.4.6), encoded by 1256226.3.81_16.peg.
- ATP + Ammonium + UTP → ADP + CTP + 2 H+ + phosphate in the cytoplasm. CTP Synthase (NH3) (EC 6.3.4.2), encoded by LPP226_RS01425 or WP_016389020.1 or LPP226_RS02600.
- Cytidine + UTP → CMP + H+ + UDP in the cytoplasm. UTPcytidine 5-phosphotransferase (EC 2.7.1.48), encoded by LPP226_RS04840 or WP_003575382.1.
- Reduced thioredoxin + UTP → dUTP + H2O + Oxidized thioredoxin in the cytoplasm. ribonucleoside-triphosphate reductase (UTP) (EC 1.17.4.2), encoded by LPP226_RS12160.
- AMP + UTP ⇌ ADP + UDP in the cytoplasm. Uridine triphosphate:AMP phosphotransferase (EC 2.7.4.10), encoded by 1256226.3.2153_17.peg.
- ATP + Nucleoside phosphate ⇌ ADP + Nucleoside diphosphate in the cytoplasm. ATP:nucleoside-phosphate phosphotransferase, encoded by LPP226_RS00380 or WP_003585182.1 or LPP226_RS05015 or WP_003564691.1.
- Adenosine + phosphate ⇌ Adenine + alpha-D-Ribose 1-phosphate in the cytoplasm. Purine-Nucleoside Phosphorylase (Adenosine) (EC 2.4.2.1), encoded by LPP226_RS00855 or WP_003563103.1.
- phosphate + xanthosine ⇌ alpha-D-Ribose 1-phosphate + Xanthine in the cytoplasm. Purine-Nucleoside Phosphorylase (Xanthosine) (EC 2.4.2.-, 2.4.2.1), encoded by LPP226_RS00855 or WP_003563103.1.
- ADP + Reduced thioredoxin → dADP + H2O + Oxidized thioredoxin in the cytoplasm. Ribonucleoside-Diphosphate Reductase (ADP) (EC 1.17.4.1), encoded by LPP226_RS10085 and LPP226_RS12960 and LPP226_RS10090.
- GDP + Reduced thioredoxin → dGDP + H2O + Oxidized thioredoxin in the cytoplasm. Ribonucleoside-Diphosphate Reductase (GDP) (EC 1.17.4.1), encoded by LPP226_RS12960 and LPP226_RS10085 and LPP226_RS10090.
- AMP + dGTP ⇌ ADP + dGDP in the cytoplasm. adenylate kinase (dGTP), encoded by 1256226.3.2153_17.peg.
- ATP + dGMP ⇌ ADP + dGDP in the cytoplasm. Deoxyguanylate Kinase (dGMP:ATP) (EC 2.7.4.12, 2.7.4.13, 2.7.4.8), encoded by WP_003564691.1 or LPP226_RS05015 or LPP226_RS00380 or WP_003585182.1 or WP_003585182.1 or LPP226_RS00380 or WP_003564691.1 or LPP226_RS05015.
- ATP + dGDP ⇌ ADP + dGTP in the cytoplasm. Nucleoside-Diphosphate Kinase (ATP:dGDP) (EC 2.7.4.6), encoded by LPP226_RS12915 or WP_003563911.1.
- Reduced thioredoxin + UDP → dUDP + H2O + Oxidized thioredoxin in the cytoplasm. Ribonucleoside-Diphosphate Reductase (UDP) (EC 1.17.4.1), encoded by LPP226_RS10090 and LPP226_RS10085 and LPP226_RS12960.
- ATP + Reduced thioredoxin → dATP + H2O + Oxidized thioredoxin in the cytoplasm. ribonucleoside-triphosphate reductase (ATP) (EC 1.17.4.2), encoded by LPP226_RS12160.
- GTP + Reduced thioredoxin → dGTP + H2O + Oxidized thioredoxin in the cytoplasm. ribonucleoside-triphosphate reductase (GTP) (EC 1.17.4.2), encoded by LPP226_RS12160.
- ATP + H+ + sulfate → 5-adenylyl sulfate(2-) + Diphosphate in the cytoplasm. Sulfate Adenylyltransferase (EC 2.7.7.4), encoded by 1256226.3.471_11.peg.
- ATP + Thymidine → ADP + dTMP + H+ in the cytoplasm. Thymidine Kinase (ATP:Thymidine) (EC 2.7.1.145, 2.7.1.21), encoded by LPP226_RS10440 or WP_003564944.1.
- ATP + UMP ⇌ ADP + UDP in the cytoplasm. UMP Kinase (EC 2.7.4.14, 2.7.4.22, 2.7.4.4), encoded by WP_012491983.1 or LPP226_RS03895 or LPP226_RS00380 or WP_003585182.1 or LPP226_RS05015 or WP_003564691.1.
- ATP + Deoxyguanosine → ADP + dGMP + H+ in the cytoplasm. ATP:Deoxyguanosine 5-Phosphotransferase (EC 2.7.1.113), encoded by (LPP226_RS09255 and LPP226_RS09255) or LPP226_RS09255.
- Guanosine + H2O + H+ ⇌ Ammonium + xanthosine in the cytoplasm. Guanosine Aminohydrolase (EC 3.5.4.15), encoded by WP_003565465.1 or LPP226_RS01750.
- H2O + xanthosine → D-ribose + Xanthine in the cytoplasm. Xanthosine hydrolase (EC 3.2.2.8), encoded by LPP226_RS07075.
- L-aspartate + GTP + IMP → N6-(1,2-Dicarboxyethyl)-AMP + GDP + 2 H+ + phosphate in the cytoplasm. Adenylosuccinate Synthase (EC 6.3.4.4), encoded by 1256226.3.262.peg.
- Cytidine + ITP(3-) → CMP + H+ + IDP(3-) in the cytoplasm. ITPcytidine 5-phosphotransferase (EC 2.7.4.14), encoded by LPP226_RS09690 or WP_003565355.1.
- ATP + IDP(3-) ⇌ ADP + ITP(3-) in the cytoplasm. Nucleoside-Diphosphate Kinase (ATP:IDP) (EC 2.7.4.6), encoded by LPP226_RS12915 or WP_003563911.1.
- ATP + GMP ⇌ ADP + GDP in the cytoplasm. Guanylate Kinase (GMP:ATP) (EC 2.7.4.8), encoded by WP_003564691.1 or LPP226_RS05015 or WP_003585182.1 or LPP226_RS00380 or WP_003585182.1 or LPP226_RS00380 or LPP226_RS05015 or WP_003564691.1.
- GMP + 2 H+ + NADPH → IMP + NADP+ + Ammonium in the cytoplasm. GMP Reductase (EC 1.7.1.7), encoded by 1256226.3.2330.peg.
- H2O + IMP + NAD+ → H+ + NADH + Xanthosine 5-phosphate in the cytoplasm. IMP Dehydrogenase (EC 1.1.1.205), encoded by 1256226.3.1614_19.peg.
- ATP + L-glutamine + H2O + Xanthosine 5-phosphate → AMP + L-glutamate + GMP + 2 H+ + Diphosphate in the cytoplasm. GMP Synthase (EC 6.3.5.2), encoded by 1256226.3.2535_17.peg.

Subsystem: Nucleotide interconversion